Pathway: Biosynthesis of cofactors - Arcobacter sp. 15-2
KEGG pathway arco01240
Organism: Arcobacter sp. 15-2 (Prokaryotes > Bacteria > Campylobacterota > Arcobacter)
Projected from a reference pathway through KEGG orthologs, so not all of it need apply to this organism.
Only part of this genome's gene assignments is listed here.
Class: Pathway map

[Reactions]
Cobalt-precorrin 5B => Cobalt-precorrin 6. Cobalt-precorrin 5B + S-Adenosyl-L-methionine <=> Cobalt-precorrin 6 + S-Adenosyl-L-homocysteine (R07773, EC 2.1.1.195). Catalysed by cobalt-precorrin-5B (C1)-methyltransferase: cbiD (ALC152_21450).
L-Glutamate => L-Glutamyl-tRNA(Glu). tRNA(Glu) + L-Glutamate + ATP <=> L-Glutamyl-tRNA(Glu) + Diphosphate + AMP (R05578, EC 6.1.1.17). Catalysed by glutamyl-tRNA synthetase: gltX_2 (ALC152_11140).
L-Glutamyl-tRNA(Glu) => (S)-4-Amino-5-oxopentanoate. L-Glutamyl-tRNA(Glu) + NADPH + H+ <=> (S)-4-Amino-5-oxopentanoate + tRNA(Glu) + NADP+ (R04109, EC 1.2.1.70). Catalysed by glutamyl-tRNA reductase: hemA (ALC152_18120).
O-Phospho-4-hydroxy-L-threonine => 2-Amino-3-oxo-4-phosphonooxybutyrate. O-Phospho-4-hydroxy-L-threonine + NAD+ <=> 2-Amino-3-oxo-4-phosphonooxybutyrate + NADH + H+ (R05681, EC 1.1.1.262). Catalysed by 4-hydroxythreonine-4-phosphate dehydrogenase: pdxA (ALC152_04310).
2-Amino-3-oxo-4-phosphonooxybutyrate => 3-Amino-2-oxopropyl phosphate. 2-Amino-3-oxo-4-phosphonooxybutyrate <=> 3-Amino-2-oxopropyl phosphate + CO2 (R07406, EC 1.1.1.262). Catalysed by 4-hydroxythreonine-4-phosphate dehydrogenase: pdxA.
Orotate + 5-Phospho-alpha-D-ribose 1-diphosphate => Orotidine 5'-phosphate. Orotidine 5'-phosphate + Diphosphate <=> Orotate + 5-Phospho-alpha-D-ribose 1-diphosphate (R01870, EC 2.4.2.10). Catalysed by orotate phosphoribosyltransferase: pyrE (ALC152_11860).
Enzyme N6-(dihydrolipoyl)lysine <=> Enzyme N6-(lipoyl)lysine. Enzyme N6-(dihydrolipoyl)lysine + NAD+ <=> Enzyme N6-(lipoyl)lysine + NADH + H+ (R07618, EC 1.8.1.4). Catalysed by dihydrolipoyl dehydrogenase: lpdA (ALC152_08520).
L-Methionine => S-Adenosyl-L-methionine. Orthophosphate + Diphosphate + S-Adenosyl-L-methionine <=> ATP + L-Methionine + H2O (R00177, EC 2.5.1.6). Catalysed by S-adenosylmethionine synthetase: metK (ALC152_13000).
